One subsystem of PS_utrecht_gapfilled_RCH2-4-Hydroxybenzoate (NJPBioInfoProjects/bf768_final_project_psimiae_database), a genome-scale metabolic model of an organism or community that the file does not name: 15 reactions and 11 genes.
The model file names no subsystems; reactions are grouped by the subsystem or pathway that their identifiers have in BiGG, VMH, KEGG or MetaCyc, so a group may be only a fragment of its pathway.

reaction | equation | compartment | EC | gene rule | PMID
Tetradecanoyl-[acyl-carrier protein]:malonyl-CoA C-acyltransferase(decarboxylating, oxoacyl- and enoyl-reducing and thioester-hydrolysing) | Myristoyl-ACP + NADP → (2E)-Tetradecenoyl-[acp] + NADPH + 2 H+ | cytosol | 2.3.1.85, 1.3.1.10 | - | -
(3R)-3-Hydroxypalmitoyl-[acyl-carrier-protein] hydro-lyase | (2E)-Tetradecenoyl-[acp] + H2O → HMA | cytosol | 2.3.1.85, 4.2.1.59, 2.3.1.86, 4.2.1.61 | - | -
butyryl-[acyl-carrier protein]:malonyl-[acyl-carrier-protein] C-acyltransferase (decarboxylating) | Butyryl-ACP + Malonyl-acyl-carrierprotein- → CO2 + 3-Oxohexanoyl-[acp] + ACP | cytosol | 2.3.1.85, 2.3.1.86, 2.3.1.179, 2.3.1.180, 2.3.1.41 | PS417_21430 and PS417_02045 and PS417_08975 and PS417_20570 and PS417_02120 and PS417_13680 and PS417_02030 | -
Malonyl-CoA:[acyl-carrier-protein] S-malonyltransferase | H+ + Malonyl-CoA + ACP ⇌ CoA + Malonyl-acyl-carrierprotein- | cytosol | 2.3.1.85, 2.3.1.39, 2.3.1.86 | PS417_24515 and PS417_02110 and PS417_21435 and PS417_02105 | -
hexanoyl-[acyl-carrier protein]:malonyl-[acyl-carrier-protein] C-acyltransferase (decarboxylating) | H+ + Hexanoyl-ACP + Malonyl-acyl-carrierprotein- → CO2 + 3-oxooctanoyl-acp + ACP | cytosol | 2.3.1.85, 2.3.1.86, 2.3.1.179, 2.3.1.180, 2.3.1.41 | PS417_21430 and PS417_02045 and PS417_08975 and PS417_20570 and PS417_02120 and PS417_13680 and PS417_02030 | -
acetyl-CoA:[acyl-carrier-protein] S-acetyltransferase | Acetyl-CoA + ACP ⇌ CoA + Acetyl-ACP | cytosol | 2.3.1.85, 2.3.1.38, 2.3.1.86, 2.3.1.179, 2.3.1.180 | PS417_24515 and PS417_02105 and PS417_02110 and PS417_21435 | -
Acyl-[acyl-carrier-protein]:malonyl-[acyl-carrier-protein] C-acyltransferase (decarboxylating) | Malonyl-acyl-carrierprotein- + Acetyl-ACP → CO2 + Acetoacetyl-ACP + ACP | cytosol | 2.3.1.85, 2.3.1.86, 2.3.1.179, 2.3.1.180, 2.3.1.41 | PS417_21430 and PS417_02045 and PS417_08975 and PS417_20570 and PS417_02120 and PS417_13680 and PS417_02030 | -
fatty acyl-ACP synthase (n-C8:0ACP), mitochondrial, lumped reaction | Acetyl-ACP + 3 Malonyl-acyl-carrierprotein- + 6 NADPH + 6 H+ → 3 ACP + 6 NADP + Octanoyl-ACP + 3 H2O + 3 CO2 | cytosol | - | - | -
Octanoyl-[acyl-carrier protein]:malonyl-[acyl-carrier-protein] C-acyltransferase (decarboxylating) | Octanoyl-ACP + Malonyl-acyl-carrierprotein- → CO2 + 3-oxodecanoyl-acp + ACP | cytosol | 2.3.1.85, 2.3.1.86, 2.3.1.179, 2.3.1.180, 2.3.1.41 | PS417_21430 and PS417_02045 and PS417_08975 and PS417_20570 and PS417_02120 and PS417_13680 and PS417_02030 | -
fatty-acyl-ACP synthase (n-C10:0ACP), mitochondrial | Malonyl-acyl-carrierprotein- + 2 H+ + 2 NADPH + Octanoyl-ACP → 2 NADP + ACP + Decanoyl-ACP + CO2 + H2O | cytosol | - | - | -
Decanoyl-[acyl-carrier protein]:malonyl-[acyl-carrier-protein] C-acyltransferase (decarboxylating) | Decanoyl-ACP + Malonyl-acyl-carrierprotein- → CO2 + 3-oxododecanoyl-acp + ACP | cytosol | 2.3.1.85, 2.3.1.86, 2.3.1.179, 2.3.1.180, 2.3.1.41 | PS417_21430 and PS417_02045 and PS417_08975 and PS417_20570 and PS417_02120 and PS417_13680 and PS417_02030 | -
fatty-acyl-ACP synthase (n-C12:0ACP), mitochondrial | 2 NADPH + 2 H+ + Decanoyl-ACP + Malonyl-acyl-carrierprotein- → H2O + Dodecanoyl-ACP + CO2 + 2 NADP + ACP | cytosol | - | - | -
dodecanoyl-[acyl-carrier-protein]:malonyl-[acyl-carrier-protein] C-acyltransferase (decarboxylating) | Dodecanoyl-ACP + Malonyl-acyl-carrierprotein- → CO2 + 3-oxotetradecanoyl-acp + ACP | cytosol | 2.3.1.85, 2.3.1.86, 2.3.1.179, 2.3.1.180, 2.3.1.41 | PS417_21430 and PS417_02045 and PS417_08975 and PS417_20570 and PS417_02120 and PS417_13680 and PS417_02030 | -
Tetradecanoyl-[acyl-carrier protein]:malonyl-[acyl-carrier-protein] C-acyltransferase (decarboxylating) | Myristoyl-ACP + Malonyl-acyl-carrierprotein- → CO2 + 3-oxohexadecanoyl-acp + ACP | cytosol | 2.3.1.85, 2.3.1.86, 2.3.1.179, 2.3.1.180, 2.3.1.41 | PS417_21430 and PS417_02045 and PS417_08975 and PS417_20570 and PS417_02120 and PS417_13680 and PS417_02030 | -
fatty-acyl-ACP synthase (n-C18:0ACP), mitochondrial | Malonyl-acyl-carrierprotein- + 2 NADPH + 2 H+ + Palmitoyl-ACP → ACP + 2 NADP + Octadecanoyl-ACP + H2O + CO2 | cytosol | - | - | -

Subsystem: Fatty acid biosynthesis